One subsystem of 1235829.3 (emmamglass/PATHGENN), a genome-scale metabolic model of Streptococcus pyogenes A20: 10 reactions and 19 genes.
The model file names no subsystems; reactions are grouped by the subsystem or pathway that their identifiers have in BiGG, VMH, KEGG or MetaCyc, so a group may be only a fragment of its pathway.
The model names genes by KEGG entries, such as spy:SPy_1110. These are probably homologs, not this organism's own genes.

1. 'malic' enzyme, EC 1.1.1.38, 1.1.1.39
   L-Malate + NAD ⇌ NADH + CO2 + Pyruvate  (cytosol)
   Genes: spy:SPy_1110

2. D-Lactate Dehydrogenase, EC 1.1.1.28
   NAD + D-Lactate ⇌ NADH + Pyruvate + H+  (cytosol)
   Genes: spy:SPy_1170

3. Ppdk, EC 2.7.9.1
   ATP + Phosphate + Pyruvate → PPi + AMP + Phosphoenolpyruvate + 2 H+  (cytosol)
   Genes: sda:GGS_1655

4. NTP:pyruvate O2-phosphotransferase, EC 2.7.1.40
   NTP + Pyruvate ⇌ NDP + Phosphoenolpyruvate + H+  (cytosol)
   Genes: spy:SPy_1282

5. Phosphoenolpyruvate Carboxylase, EC 4.1.1.31
   H2O + CO2 + Phosphoenolpyruvate ⇌ Phosphate + Oxaloacetate + H+  (cytosol)
   Genes: spz:M5005_Spy0505

6. Oxaloacetate Carboxy-Lyase (Pyruvate-Forming), EC 1.1.1.38, 1.1.1.40, 4.1.1.112
   Oxaloacetate + H+ → Pyruvate + CO2  (cytosol)
   Genes: spy:SPy_1174 or spy:SPy_1191 or mej:Q7A_2131 or aio:EXH44_03520 or spy:SPy_1175

7. Pyruvate Formate Lyase, EC 2.3.1.54
   CoA + Pyruvate ⇌ Acetyl-CoA + Formate  (cytosol)
   Genes: spy:SPy_2049 or spy:SPy_1849

8. (R)-S-Lactoylglutathione methylglyoxal-lyase (isomerizing), EC 4.4.1.5
   (R)-S-Lactoylglutathione ⇌ 2-Oxopropanal + GSH  (cytosol)
   Genes: aua:M673_00865 or spy:SPy_0511

9. Glyoxalase Ii, EC 3.1.2.6
   H2O + (R)-S-Lactoylglutathione ⇌ D-Lactate + GSH + H+  (cytosol)
   Genes: spz:M5005_Spy0533 or phx:KGNDJEFE_00345 or vpn:A21D_03240 or ccb:Clocel_2069

10. Acylphosphatase, EC 3.6.1.7
   H2O + Acetylphosphate → Phosphate + Acetate + H+  (cytosol)
   Genes: spy:SPy_0352

Genes: spy:SPy_1174, spy:SPy_1191, mej:Q7A_2131, aio:EXH44_03520, spy:SPy_1175, spy:SPy_1110, aua:M673_00865, spy:SPy_0511, spy:SPy_0352, spz:M5005_Spy0533, phx:KGNDJEFE_00345, vpn:A21D_03240, ccb:Clocel_2069, spy:SPy_1170, sda:GGS_1655, spy:SPy_1282, spy:SPy_2049, spy:SPy_1849, spz:M5005_Spy0505

Subsystem: Pyruvate metabolism